L-tyrosine biosynthesis II in an organism or community that the file does not name
Subsystem of Andres (Talon-Jost/SynCom), a genome-scale metabolic model of an organism or community that the file does not name. It holds 3 reactions and 8 genes.

1. Chorismate pyruvatemutase (rxn01256_c0), EC 5.4.99.5
   Chorismate → Prephenate  (cytosol)
   Genes: gnl_DSMZ_unitig_0_quiver_consensus_3318913_3317789 or gnl_DSMZ_unitig_0_quiver_consensus_4908018_4909316 or gnl_DSMZ_unitig_0_quiver_consensus_4976810_4975719
   KEGG R01715; MetaNetX MNXR96708

2. L-arogenate:2-oxoglutarate aminotransferase (rxn01270_c0), EC 2.6.1.57
   Oxaloacetate + Pretyrosine ⇌ L-Aspartate + Prephenate  (cytosol)
   Genes: gnl_DSMZ_unitig_0_quiver_consensus_1770582_1769404 or gnl_DSMZ_unitig_0_quiver_consensus_2192522_2191335 or gnl_DSMZ_unitig_0_quiver_consensus_2870166_2871335 or gnl_DSMZ_unitig_0_quiver_consensus_3909196_3908027
   KEGG R01731; MetaNetX MNXR107146

3. L-arogenate:2-oxoglutarate aminotransferase (rxn05036_c0), EC 2.6.1.79
   2-Oxoglutarate + Pretyrosine ⇌ L-Glutamate + Prephenate  (cytosol)
   Genes: gnl_DSMZ_unitig_0_quiver_consensus_2870166_2871335 or gnl_DSMZ_unitig_0_quiver_consensus_3909196_3908027 or gnl_DSMZ_unitig_0_quiver_consensus_5785634_5786785
   KEGG R07276; MetaNetX MNXR110959